iCN718 strain model 470.3358: Tryptophan metabolism
Organism: Acinetobacter baumannii strain 470.3358
11 reactions and 17 genes.

reaction | equation | compartment | EC | gene rule | PMID
TRPTRS: Tryptophanyl-tRNA synthetase | ATP C10H12N5O13P3 + TRNA(Trp) + L-Tryptophan → AMP C10H12N5O7P + Diphosphate + L-Tryptophanyl-tRNA(Trp) | cytosol | 6.1.1.2 | ABAYE0788 | -
AMID3: Amidase | H2O + Indole 3 acetamide C10H10N2O ⇌ Indole 3 acetate C10H8NO2 + Ammonium | cytosol | 3.5.1.4 | ABAYE1700 | -
LFORKYNHYD: L-Formylkynurenine hydrolase | L Formylkynurenine C11H12N2O4 + H2O ⇌ L-Alanine + H+ + N-Formylanthranilate | cytosol | 3.7.1.3 | ABAYE1599 | -
KYN: Kynureninase | L Kynurenine C10H12N2O3 + H2O ⇌ L-Alanine + Anthranilate + H+ | cytosol | 3.7.1.3 | ABAYE1599 | -
HKYNH: 3 Hydroxy L kynurenine hydrolase | H2O + 3 Hydroxy L kynurenine C10H12N2O4 ⇌ 3 Hydroxyanthranilate C7H7NO3 + L-Alanine | cytosol | 3.7.1.3 | ABAYE1599 | -
CTLSE | 2 3 Hydroxyanthranilate C7H7NO3 + 2 O2 → Cinnavalinante + 2 Hydrogen peroxide | cytosol | - | ABAYE2270 or ABAYE2342 or ABAYE3366 | -
INDPYRD: Indole 3 pyruvate decarboxylase | H+ + Indolepyruvate C11H8NO3 ⇌ CO2 + Indole 3 acetaldehyde C10H9NO | cytosol | 4.1.1.43, 4.1.1.74 | ABAYE1030 | -
ALDD20x: Aldehyde dehydrogenase (indole-3-acetaldehyde, NAD) | H2O + Indole 3 acetaldehyde C10H9NO + NAD+ → 2 H+ + Indole 3 acetate C10H8NO2 + NADH | cytosol | 1.2.1.3 | ABAYE1028 or ABAYE1460 or ABAYE2333 or ABAYE2837 | -
ALDD20y: Aldehyde dehydrogenase  indole 3 acetaldehyde  NADP | H2O + Indole 3 acetaldehyde C10H9NO + NADP+ → 2 H+ + Indole 3 acetate C10H8NO2 + NADPH | cytosol | 1.2.1.5 | ABAYE1028 or ABAYE1460 or ABAYE2333 or ABAYE2837 | -
ODH2E | 2 Oxoadipate + CoA + NAD+ → CO2 + Glutaryl-CoA mitochondria + NADH | cytosol | - | ABAYE0780 | -
MTFF | 5-Methyltetrahydrofolate + 3-(2-Aminoethyl)-1H-indol-5-ol ⇌ 5-Formyltetrahydrofolate + H2O + 5-MeOT | cytosol | - | ABAYE0624 or ABAYE2481 or ABAYE2566 or ABAYE2771 or ABAYE2871 | -